One subsystem of KBase model GCF_000023145.1, a genome-scale metabolic model of Corynebacterium kroppenstedtii DSM 44385: 9 reactions and 5 genes.
The model file names no subsystems; reactions are grouped by the subsystem or pathway that their identifiers have in BiGG, VMH, KEGG or MetaCyc, so a group may be only a fragment of its pathway.

1. D-ribulose 5-phosphate formate-lyase (L-3,4-dihydroxybutan-2-one 4-phosphate-forming), EC 4.1.99.12
   D-Ribulose5-phosphate => Formate + H+ + 3-4-dihydroxy-2-butanone4-phosphate  (cytosol)
   Genes: CKROP_RS04810
   KEGG R07281

2. 5-amino-6-(D-ribitylamino)uracil butanedionetransferase, EC 2.5.1.78
   4--1-D-Ribitylamino-5-aminouracil + 3-4-dihydroxy-2-butanone4-phosphate <=> 2 H2O + Phosphate + H+ + 6-7-Dimethyl-8--1-D-ribityllumazine  (cytosol)
   Genes: ribH
   KEGG R04457

3. 6,7-Dimethyl-8-(1-D-ribityl)lumazine:6,7-dimethyl-8-(1-D-ribityl)lumazine 2,3-butanediyltransferase, EC 2.5.1.9
   H+ + 2 6-7-Dimethyl-8--1-D-ribityllumazine => Riboflavin + 4--1-D-Ribitylamino-5-aminouracil  (cytosol)
   Genes: CKROP_RS04815
   KEGG R00066

4. ATP:riboflavin 5'-phosphotransferase, EC 2.7.1.26
   ATP + Riboflavin <=> ADP + FMN + H+  (cytosol)
   Genes: CKROP_RS05605
   KEGG R00549

5. ATP:FMN adenylyltransferase, EC 2.7.7.2
   ATP + FMN => PPi + FAD  (cytosol)
   Genes: CKROP_RS05605
   KEGG R00161

6. GTP 7,8-8,9-dihydrolase (diphosphate-forming), EC 3.5.4.25
   3 H2O + GTP => PPi + Formate + 3 H+ + 2,5-Diamino-6-(5'-phosphoribosylamino)-4-pyrimidineone  (cytosol)
   Genes: CKROP_RS04810
   KEGG R00425

7. 2,5-Diamino-6-hydroxy-4-(5-phosphoribosylamino)-pyrimidine 2-aminohydrolase, EC 3.5.4.26
   H2O + H+ + 2,5-Diamino-6-(5'-phosphoribosylamino)-4-pyrimidineone => NH3 + 5-Amino-6--5-phosphoribosylaminouracil  (cytosol)
   Genes: ribD
   KEGG R03459

8. 5-amino-6-(5-phosphoribitylamino)uracil:NADP+ 1'-oxidoreductase, EC 1.1.1.193
   NADP + 5-Amino-6--5-phosphoribitylaminouracil <=> NADPH + H+ + 5-Amino-6--5-phosphoribosylaminouracil  (cytosol)
   Genes: ribD
   KEGG R03458

9. pyrimidine phosphatase, EC 3.1.3.-, 3.1.3.104
   H2O + 5-Amino-6--5-phosphoribitylaminouracil => Phosphate + 4--1-D-Ribitylamino-5-aminouracil  (cytosol)
   KEGG R07280

Subsystem: Riboflavin metabolism